Styrene degradation in Zobellia galactanivorans (strain DSM 12802 / CIP 106680 / NCIMB 13871 / Dsij)
Subsystem of Path2Models BMID000000140290, a genome-scale metabolic model of Zobellia galactanivorans (strain DSM 12802 / CIP 106680 / NCIMB 13871 / Dsij). It holds 2 reactions and 2 genes.
The model assigns no subsystems; reactions are grouped by the KEGG pathway of their KEGG reaction, so a group may be only a fragment of its pathway. Arrows are two-way because the pipeline did not curate directions.

1. Homogentisate:oxygen 1,2-oxidoreductase (decyclizing), EC 1.13.11.5
   H(+) + 4-maleylacetoacetate <-> homogentisate + dioxygen  (intracellular)
   Genes: zobellia_2265

2. 4-fumarylacetoacetate fumarylhydrolase, EC 3.7.1.2
   H2O + 4-fumarylacetoacetate(2-) <-> H(+) + acetoacetate + fumarate(2-)  (intracellular)
   Genes: zobellia_4743

Genes: zobellia_2265, zobellia_4743